Path2Models BMID000000141563: Glycine, serine and threonine metabolism
Organism: Rhodospirillum centenum (strain ATCC 51521 / SW)
35 reactions and 53 genes.
The model assigns no subsystems; reactions are grouped by the KEGG pathway of their KEGG reaction, so a group may be only a fragment of its pathway. Arrows are two-way because the pipeline did not curate directions.

reaction | equation | compartment | EC | gene rule | PMID
MNXR1363_i: L-serine hydro-lyase (adding homocysteine; L-cystathionine-forming) | H2O + L-cystathionine dizwitterion ⇌ homocysteine zwitterion + L-serine | intracellular | 4.2.1.22 | RC1_1987 or MetaCyc_GHCM_1967_MONOMER | -
MNXR4486_i: O-phospho-L-serine phosphohydrolase | H2O + O-phospho-L-serine ⇌ L-serine + phosphate | intracellular | 3.1.3.2, 3.1.3.26, 3.1.3.3, 3.1.3.8 | RC1_1979 or MetaCyc_GHCM_1959_MONOMER | -
MNXR2619_i: 5,10-Methylenetetrahydrofolate:glycine hydroxymethyltransferase | (6R)-5,10-methylenetetrahydrofolate + H2O + glycine ⇌ L-serine + (6S)-5,6,7,8-tetrahydrofolate | intracellular | 2.1.2.1 | RC1_1342 or RC1_3656 or MetaCyc_GHCM_1323_MONOMER | -
MNXR4812_i: L-serine ammonia-lyase | NH4(+) + pyruvate ⇌ L-serine | intracellular | 4.2.1.13, 4.3.1.15, 4.3.1.17, 4.3.1.19 | RC1_0779 or RC1_3167 | -
MNXR58187_i: CDP-diacylglycerol:L-serine 3-phosphatidyltransferase | H(+) + CMP + 3-sn-phosphatidyl-L-serine ⇌ a CDP-diacylglycerol + L-serine | intracellular | 2.7.8.8 | RC1_1431 or MetaCyc_GHCM_1412_MONOMER | -
MNXR5139_i: L-serine hydro-lyase [adding 1-C-(indol-3-yl)glycerol 3-phosphate; L-tryptophan and glyceraldehyde-3-phosphate-forming] | H2O + D-glyceraldehyde 3-phosphate + L-tryptophan zwitterion ⇌ L-serine + (1S,2R)-1-C-(indol-3-yl)glycerol 3-phosphate(2-) | intracellular | 4.2.1.20 | RC1_2829 or RC1_2830 or MetaCyc_GHCM_2807_MONOMER or MetaCyc_GHCM_2808_MONOMER | -
MNXR35532_i: L-serine hydro-lyase (adding hydrogen sulfide, L-cysteine-forming) | H2O + L-cysteine zwitterion ⇌ H(+) + L-serine + hydrogen sulfide | intracellular | 4.2.1.22, 4.4.1.1 | RC1_1987 | -
MNXR5465_i: L-Serine:glyoxylate aminotransferase | L-serine + glyoxylate ⇌ glycine + 3-hydroxypyruvate | intracellular | 2.6.1.45 | RC1_1342 | -
MNXR5056_i: L-Allothreonine acetaldehyde-lyase | glycine + acetaldehyde ⇌ L-allothreonine zwitterion | intracellular | 4.1.2.48, 4.1.2.49, 4.1.2.5 | RC1_1727 or MetaCyc_GHCM_3580_MONOMER | -
MNXR5055_i: L-threonine acetaldehyde-lyase (glycine-forming) | glycine + acetaldehyde ⇌ L-threonine zwitterion | intracellular | 4.1.2.48, 4.1.2.5 | RC1_1727 or MetaCyc_GHCM_1707_MONOMER | -
MNXR5058_i: L-threonine ammonia-lyase (2-oxobutanoate-forming) | NH4(+) + 2-oxobutanoate ⇌ L-threonine zwitterion | intracellular | 4.3.1.19 | RC1_0779 or RC1_3167 or MetaCyc_GHCM_766_MONOMER or MetaCyc_GHCM_3143_MONOMER | -
MNXR5064_i: O-phospho-L-homoserine phosphate-lyase (adding water;L-threonine-forming) | O-phosphonato-L-homoserine(2-) + H2O ⇌ L-threonine zwitterion + phosphate | intracellular | 4.2.3.1, 4.2.99.2 | RC1_3642 or MetaCyc_GHCM_3617_MONOMER | -
MNXR5057_i: L-threonine:NAD+ oxidoreductase | 2 H(+) + NADH(2-) + L-2-amino-3-oxobutanoate ⇌ L-threonine zwitterion + NAD(+) | intracellular | 1.1.1.103 | - | -
MNXR4184_i: 3-Phospho-D-glycerate:NAD+ 2-oxidoreductase | H(+) + NADH(2-) + 3-phospho-hydroxypyruvate ⇌ 3-phospho-D-glycerate + NAD(+) | intracellular | 1.1.1.95 | RC1_1786 or MetaCyc_GHCM_1766_MONOMER | -
MNXR4195_i: 2-Phospho-D-glycerate 2,3-phosphomutase | 3-phospho-D-glycerate ⇌ 2-phospho-D-glycerate | intracellular | 5.4.2.1, 5.4.2.4 | RC1_3965 or MetaCyc_GHCM_756_MONOMER or MetaCyc_GHCM_2347_MONOMER or MetaCyc_GHCM_3940_MONOMER | -
MNXR2757_i: ATP:(R)-glycerate 2-phosphotransferase | H(+) + 2-phospho-D-glycerate + ADP ⇌ D-glycerate + ATP | intracellular | 2.7.1.165, 2.7.1.31 | MetaCyc_GHCM_2114_MONOMER | -
MNXR2769_i: D-Glycerate:NAD+ 2-oxidoreductase | H(+) + NADH(2-) + 3-hydroxypyruvate ⇌ D-glycerate + NAD(+) | intracellular | 1.1.1.26, 1.1.1.29, 1.1.1.79, 1.1.1.81 | RC1_2136 or RC1_3398 or RC1_3133 | -
MNXR3016_i: D-Glycerate:NADP+ 2-oxidoreductase | H(+) + 3-hydroxypyruvate + NADPH ⇌ D-glycerate + NADP(+) | intracellular | 1.1.1.79, 1.1.1.81, 1.1.1.92 | RC1_2136 or RC1_3398 or RC1_3133 or MetaCyc_GHCM_2114_MONOMER | -
MNXR832_i: L-Aspartate-4-semialdehyde:NADP+ oxidoreductase (phosphorylating) | H(+) + 4-phosphonato-L-aspartic acid(2-) + NADPH ⇌ L-aspartate 4-semialdehyde + NADP(+) + phosphate | intracellular | 1.2.1.11 | RC1_3933 or MetaCyc_GHCM_3908_MONOMER | -
MNXR3044_i: L-Homoserine:NAD+ oxidoreductase | H(+) + NADH(2-) + L-aspartate 4-semialdehyde ⇌ L-homoserine zwitterion + NAD(+) | intracellular | 1.1.1.3 | RC1_1305 | -
MNXR3047_i: ATP:L-homoserine O-phosphotransferase | H(+) + O-phosphonato-L-homoserine(2-) + ADP ⇌ ATP + L-homoserine zwitterion | intracellular | 2.7.1.39 | RC1_3648 or MetaCyc_GHCM_3623_MONOMER | -
MNXR3045_i: L-homoserine:NADP+ oxidoreductase | H(+) + L-aspartate 4-semialdehyde + NADPH ⇌ L-homoserine zwitterion + NADP(+) | intracellular | 1.1.1.3 | RC1_1305 or MetaCyc_GHCM_1286_MONOMER | -
MNXR2572_i: dihydrolipoylprotein:NAD+ oxidoreductase | H(+) + NADH(2-) + lipoylprotein ⇌ dihydrolipoylprotein + NAD(+) | intracellular | 1.8.1.4 | RC1_0122 or RC1_2259 | -
MNXR55550_i: S-aminomethyldihydrolipoylprotein:(6S)-tetrahydrofolate aminomethyltransferase (ammonia-forming) | NH4(+) + dihydrolipoylprotein + (6R)-5,10-methylenetetrahydrofolate ⇌ (6S)-5,6,7,8-tetrahydrofolate + S(8)-aminomethyldihydrolipoylprotein | intracellular | 2.1.2.10 | RC1_3656 or RC1_1342 | -
MNXR55549_i: glycine:lipoylprotein oxidoreductase (decarboxylating and acceptor-aminomethylating) | CO(2) + S(8)-aminomethyldihydrolipoylprotein ⇌ glycine + lipoylprotein | intracellular | 1.4.4.2 | RC1_3658 or RC1_3659 | -
MNXR628_i: succinyl-CoA:glycine C-succinyltransferase (decarboxylating) | H(+) + glycine + succinyl-CoA(5-) ⇌ CoA + CO(2) + 5-aminolevulinate | intracellular | 2.3.1.37 | RC1_0996 or RC1_2103 | -
MNXR4772_i: sarcosine:oxygen oxidoreductase (demethylating) | H2O + sarcosine + dioxygen ⇌ hydrogen peroxide + glycine + formaldehyde | intracellular | 1.5.3.1 | - | -
MNXR2774_i: glycine:oxygen oxidoreductase (deaminating) | H2O + glycine + dioxygen ⇌ NH4(+) + hydrogen peroxide + glyoxylate | intracellular | 1.4.3.19, 1.4.3.3 | MetaCyc_GHCM_3078_MONOMER | -
MNXR1358_i: L-cystathionine cysteine-lyase (deaminating; 2-oxobutanoate-forming) | H2O + L-cystathionine dizwitterion ⇌ NH4(+) + 2-oxobutanoate + L-cysteine zwitterion | intracellular | 4.4.1.1 | RC1_1986 or MetaCyc_GHCM_1967_MONOMER | -
MNXR314_i: aminoacetone:oxygen oxidoreductase(deaminating) | NH4(+) + hydrogen peroxide + methylglyoxal ⇌ ammonioacetone + H2O + dioxygen | intracellular | 1.4.3.21, 1.4.3.4 | RC1_3921 | -
MNXR946_i: p-cumic alcohol:NAD+ oxidoreductase | H2O + betaine aldehyde + NAD(+) ⇌ 2 H(+) + NADH(2-) + betaine | intracellular | 1.2.1.3, 1.2.1.8 | MetaCyc_GHCM_1339_MONOMER | -
MNXR861_i: ATP:L-aspartate 4-phosphotransferase | ATP + L-aspartate(1-) ⇌ 4-phosphonato-L-aspartic acid(2-) + ADP | intracellular | 2.7.2.4 | RC1_2646 or MetaCyc_GHCM_2624_MONOMER | -
MNXR32268_i: 3-Phosphoserine:2-oxoglutarate aminotransferase | 2-oxoglutarate + O-phospho-L-serine ⇌ 3-phospho-hydroxypyruvate + L-glutamate | intracellular | 2.6.1.52 | RC1_1788 or MetaCyc_GHCM_1769_MONOMER | -
MNXR7024_i: Creatine amidinohydrolase | H2O + creatine zwitterion ⇌ urea + sarcosine | intracellular | 3.5.3.3 | - | -
MNXR56289_i: choline:acceptor 1-oxidoreductase | choline + an oxidized electron acceptor ⇌ AH2 + betaine aldehyde | intracellular | 1.1.99.1 | MetaCyc_GHCM_1569_MONOMER | -